A KEGG organism pathway
Organism: Vibrio cholerae O1 2010EL-1786 (Prokaryotes > Bacteria > other Gammaproteobacteria > Vibrio)
Projected from a reference pathway through KEGG orthologs, so not all of it need apply to this organism.
Only part of this genome's gene assignments is listed here.

[Genes]
rpoA (Vch1786_I2066): DNA-directed RNA polymerase subunit alpha [K03040; EC 2.7.7.6]
rpoB (Vch1786_I2621): DNA-directed RNA polymerase subunit beta [K03043; EC 2.7.7.6]
Vch1786_I2622: DNA-directed RNA polymerase subunit beta' [K03046; EC 2.7.7.6]
rpoZ (Vch1786_I2203): DNA-directed RNA polymerase subunit omega [K03060; EC 2.7.7.6]

The pathway described above: RNA polymerase - Vibrio cholerae O1 2010EL-1786
KEGG pathway vce03020
Class: Genetic Information Processing > Transcription
